Transport, extracellular in Enterococcus faecium E2369
Subsystem of AGORA2 Enterococcus faecium E2369, a genome-scale metabolic model of Enterococcus faecium E2369, version 2.01. It holds 158 reactions and 183 genes.

reaction | equation | compartment | EC | gene rule | PMID
1,2 diacylglycerol transport (extracellular to cytoplasm, n-C18:0) | 1,2-Diacyl-sn-glycerol (dioctadecanoyl, n-C18:0) [extracellular space] => 1,2-Diacyl-sn-glycerol (dioctadecanoyl, n-C18:0) [cytosol] | several | - | - | -
1,5-Diaminopentane (cadaverine) export | 1,5-Diaminopentane [cytosol] => 1,5-Diaminopentane [extracellular space] | several | - | - | -
2-Oxobutanoate transport via proton symport, reversible | 2-Oxobutanoate [extracellular space] + H+ [extracellular space] <=> 2-Oxobutanoate [cytosol] + H+ [cytosol] | several | - | - | -
Acetaldehyde Reversible Transport | Acetaldehyde [extracellular space] <=> Acetaldehyde [cytosol] | several | - | - | -
N-acetylglucosamine transport via proton symport irreversible | N-acetyl-D-glucosamine [extracellular space] + H+ [extracellular space] => N-acetyl-D-glucosamine [cytosol] + H+ [cytosol] | several | - | - | -
N-Acetyl-D-glucosamine transport via PEP:Pyr PTS | N-acetyl-D-glucosamine [extracellular space] + Phosphoenolpyruvate [cytosol] => N-acetyl-D-glucosamine 6-phosphate(2-) [cytosol] + Pyruvate [cytosol] | several | 2.7.1.69 | unknown gene and (OM5_RS08375 or OM5_RS07200 or OM5_RS17935) and (OM5_RS17935 or OM5_RS08375 or OM5_RS07200) and OM5_RS13525 | -
R acetoin diffusion | (R)-Acetoin [extracellular space] <=> (R)-Acetoin [cytosol] | several | - | - | -
acetate transporter | Acetate [extracellular space] <=> Acetate [cytosol] | several | - | - | -
Adenosine Transport Cnt3 | Adenosine [extracellular space] + H+ [extracellular space] <=> Adenosine [cytosol] + H+ [cytosol] | several | - | - | -
Adenosylcobalamin transport via ABC system | Adenosylcobalamin [extracellular space] + ATP [cytosol] + H2O [cytosol] => Adenosylcobalamin [cytosol] + ADP [cytosol] + H+ [cytosol] + phosphate [cytosol] | several | - | 1138932.3.980_58.peg | -
L-alanyl-L-aspartate transport via ABC system | L-alanyl-L-aspartate [extracellular space] + ATP [cytosol] + H2O [cytosol] => ADP [cytosol] + L-alanyl-L-aspartate [cytosol] + H+ [cytosol] + phosphate [cytosol] | several | - | (OM5_RS15335 or OM5_RS11125) or (OM5_RS15345 or OM5_RS11135) or (OM5_RS15340 or OM5_RS11120) or (OM5_RS11140 or OM5_RS15360) | -
L-alanyl-L-glutamine transport via ABC system | L-alanyl-L-glutamine [extracellular space] + ATP [cytosol] + H2O [cytosol] => ADP [cytosol] + L-alanyl-L-glutamine [cytosol] + H+ [cytosol] + phosphate [cytosol] | several | - | (OM5_RS15335 or OM5_RS11125) or (OM5_RS15345 or OM5_RS11135) or (OM5_RS15340 or OM5_RS11120) or (OM5_RS11140 or OM5_RS15360) | -
L-alanyl-L-glutamate transport via ABC system | L-alanyl-L-glutamate [extracellular space] + ATP [cytosol] + H2O [cytosol] => ADP [cytosol] + L-alanyl-L-glutamate [cytosol] + H+ [cytosol] + phosphate [cytosol] | several | - | (OM5_RS11125 or OM5_RS15335) or (OM5_RS11135 or OM5_RS15345) or (OM5_RS11120 or OM5_RS15340) or (OM5_RS11140 or OM5_RS15360) | -
L-alanylglycine transport via ABC system | L-alanylglycine [extracellular space] + ATP [cytosol] + H2O [cytosol] => ADP [cytosol] + L-alanylglycine [cytosol] + H+ [cytosol] + phosphate [cytosol] | several | - | (OM5_RS15335 or OM5_RS11125) or (OM5_RS15345 or OM5_RS11135) or (OM5_RS11120 or OM5_RS15340) or (OM5_RS11140 or OM5_RS15360) | -
L-alanyl-L-histidine transport via ABC system | L-alanyl-L-histidine [extracellular space] + ATP [cytosol] + H2O [cytosol] => ADP [cytosol] + L-alanyl-L-histidine [cytosol] + H+ [cytosol] + phosphate [cytosol] | several | - | (OM5_RS11125 or OM5_RS15335) or (OM5_RS15345 or OM5_RS11135) or (OM5_RS11120 or OM5_RS15340) or (OM5_RS15360 or OM5_RS11140) | -
L-alanyl-L-leucine transport via ABC system | L-alanyl-L-leucine [extracellular space] + ATP [cytosol] + H2O [cytosol] => ADP [cytosol] + L-alanyl-L-leucine [cytosol] + H+ [cytosol] + phosphate [cytosol] | several | - | (OM5_RS15335 or OM5_RS11125) or (OM5_RS15345 or OM5_RS11135) or (OM5_RS11120 or OM5_RS15340) or (OM5_RS11140 or OM5_RS15360) | -
Transport of Alanine via Pat4 | L-alanine [extracellular space] <=> L-alanine [cytosol] | several | - | 1138932.3.1146.peg or 1138932.3.1842.peg | -
L-alanyl-L-threonine transport via ABC system | L-alanyl-L-threonine [extracellular space] + ATP [cytosol] + H2O [cytosol] => ADP [cytosol] + L-alanyl-L-threonine [cytosol] + H+ [cytosol] + phosphate [cytosol] | several | - | (OM5_RS11125 or OM5_RS15335) or (OM5_RS11135 or OM5_RS15345) or (OM5_RS11120 or OM5_RS15340) or (OM5_RS11140 or OM5_RS15360) | -
arbutin transport via PEP:Pyr PTS | Arbutin [extracellular space] + Phosphoenolpyruvate [cytosol] => Arbutin 6-phosphate [cytosol] + Pyruvate [cytosol] | several | - | (OM5_RS14605 or OM5_RS12085) and unknown gene and OM5_RS13525 and (OM5_RS14605 or OM5_RS12085) and (OM5_RS14605 or OM5_RS12085) | -
L-arabinose transport via ABC system | L-arabinose [extracellular space] + ATP [cytosol] + H2O [cytosol] => ADP [cytosol] + L-arabinose [cytosol] + H+ [cytosol] + phosphate [cytosol] | several | 3.6.3.17 | (OM5_RS11015 and OM5_RS11010 and OM5_RS11005) or OM5_RS15280 or OM5_RS09385 or OM5_RS09390 or OM5_RS09395 | -
L-arabinose transport via proton symport | L-arabinose [extracellular space] + H+ [extracellular space] <=> L-arabinose [cytosol] + H+ [cytosol] | several | - | OM5_RS15655 | -
L arginine transport in via proton symport | L-arginine [extracellular space] + H+ [extracellular space] => L-arginine [cytosol] + H+ [cytosol] | several | - | - | -
Y+Lat2 Utilized Transport | L-arginine [extracellular space] + Ornithine [cytosol] <=> L-arginine [cytosol] + Ornithine [extracellular space] | several | - | 1138932.3.1748.peg or 1138932.3.1853.peg or 1138932.3.653.peg | -
arsenobetaine transport in via ABC system | Arsenobetaine [extracellular space] + ATP [cytosol] + H2O [cytosol] => ADP [cytosol] + Arsenobetaine [cytosol] + H+ [cytosol] + phosphate [cytosol] | several | - | OM5_RS12790 and OM5_RS12795 and OM5_RS12790 | -
Biotin transport via ABC system | ATP [cytosol] + Biotin [extracellular space] + H2O [cytosol] => ADP [cytosol] + Biotin [cytosol] + H+ [cytosol] + phosphate [cytosol] | several | - | 1138932.3.1123_16.peg | -
Calcium transport via proton antiport, irreversible | calcium(2+) [extracellular space] + H+ [cytosol] => calcium(2+) [cytosol] + H+ [extracellular space] | several | - | - | -
cadmium transport out via ABC system | ATP [cytosol] + Cadmium [cytosol] + H2O [cytosol] => ADP [cytosol] + Cadmium [extracellular space] + H+ [cytosol] + phosphate [cytosol] | several | 3.6.3.3, 3.6.3.46 | OM5_RS13385 or OM5_RS09540 or OM5_RS07060 or OM5_RS06860 or OM5_RS04890 or OM5_RS04860 or OM5_RS06910 or OM5_RS04865 | -
cadmium transport out via antiport, reversible | Cadmium [cytosol] + H+ [extracellular space] + potassium [extracellular space] <=> Cadmium [extracellular space] + H+ [cytosol] + potassium [cytosol] | several | - | OM5_RS13620 | -
potassium transport via uniport reversible (facilitated diffusion) | potassium [extracellular space] <=> potassium [cytosol] | several | - | - | -
potassium proton antiporter irreversible | H+ [extracellular space] + potassium [cytosol] => H+ [cytosol] + potassium [extracellular space] | several | - | (OM5_RS15510 or OM5_RS05665) or OM5_RS13640 | -
Zinc transport out via antiport | H+ [extracellular space] + potassium [extracellular space] + Zinc [cytosol] <=> H+ [cytosol] + potassium [cytosol] + Zinc [extracellular space] | several | - | OM5_RS13620 | -
zinc transport via ABC system | ATP [cytosol] + H2O [cytosol] + Zinc [extracellular space] => ADP [cytosol] + H+ [cytosol] + phosphate [cytosol] + Zinc [cytosol] | several | 3.6.3.5 | OM5_RS17740 and OM5_RS17730 and OM5_RS17735 | -
cellobiose transport via PEPPyr PTS | cellobiose [extracellular space] + Phosphoenolpyruvate [cytosol] => 6-Phospho-beta-D-glucosyl-(1,4)-D-glucose [cytosol] + Pyruvate [cytosol] | several | - | ((OM5_RS16225 or OM5_RS10970) and (OM5_RS07165 or OM5_RS08390 or OM5_RS08600 or OM5_RS15980 or OM5_RS10980 or OM5_RS16220)) or (OM5_RS10960 or OM5_RS05405 or OM5_RS16230) | -
L-cysteinylglycine transport via ABC system | ATP [cytosol] + L-cysteinylglycine [extracellular space] + H2O [cytosol] => ADP [cytosol] + L-cysteinylglycine [cytosol] + H+ [cytosol] + phosphate [cytosol] | several | - | (OM5_RS11125 or OM5_RS15335) or (OM5_RS15345 or OM5_RS11135) or (OM5_RS15340 or OM5_RS11120) or (OM5_RS11140 or OM5_RS15360) | -
choline transport via ABC system | ATP [cytosol] + Choline [extracellular space] + H2O [cytosol] => ADP [cytosol] + Choline [cytosol] + H+ [cytosol] + phosphate [cytosol] | several | - | OM5_RS11585 and OM5_RS11580 and OM5_RS11575 and OM5_RS11590 | -
choline transport via proton symport, reversible | Choline [extracellular space] + H+ [extracellular space] <=> Choline [cytosol] + H+ [cytosol] | several | - | OM5_RS15500 or OM5_RS06350 | -
Choline ABC transport | ATP [cytosol] + Choline sulfate [extracellular space] + H2O [cytosol] => ADP [cytosol] + Choline sulfate [cytosol] + H+ [cytosol] + phosphate [cytosol] | several | - | OM5_RS11590 and OM5_RS11580 and OM5_RS11585 and OM5_RS11575 | -
CO2 Transporter via Diffusion | CO2 [extracellular space] <=> CO2 [cytosol] | several | - | - | -
cobalt transport in/out via permease (no H+) | Co2+ [cytosol] <=> Co2+ [extracellular space] | several | - | OM5_RS16355 | -
L-carnitine transport via ABC system | ATP [cytosol] + L-Carnitine [extracellular space] + H2O [cytosol] => ADP [cytosol] + L-Carnitine [cytosol] + H+ [cytosol] + phosphate [cytosol] | several | - | OM5_RS11590 and OM5_RS11585 and OM5_RS11575 and OM5_RS11580 | -
Crotono-betaine ABC transport | ATP [cytosol] + crotonobetaine [extracellular space] + H2O [cytosol] => ADP [cytosol] + crotonobetaine [cytosol] + H+ [cytosol] + phosphate [cytosol] | several | - | OM5_RS12790 and OM5_RS12795 and OM5_RS12790 | -
D-Alanine Transport via Proton Symport | D-alanine [extracellular space] + H+ [extracellular space] <=> D-alanine [cytosol] + H+ [cytosol] | several | - | OM5_RS11380 or (unknown gene and OM5_RS11380) | -
Gemcitabine (2,2-difluorodeoxycytidine) Purine nucleoside ABC transporter | ATP [cytosol] + Gemcitabine [extracellular space] + H2O [cytosol] => ADP [cytosol] + Gemcitabine [cytosol] + H+ [cytosol] + phosphate [cytosol] | several | - | - | -
2,2-Difluorodeoxyuridine export | 2,2-Difluorodeoxyuridine [cytosol] => 2,2-Difluorodeoxyuridine [extracellular space] | several | - | - | -
L-Dopa/Dopamine antiport | L-dopa [extracellular space] + Dopamine [cytosol] <=> L-dopa [cytosol] + Dopamine [extracellular space] | several | - | 1138932.3.1330.peg | -
L-Dopa/Dopamine antiport via Na+ and proton | L-dopa [extracellular space] + Dopamine [cytosol] + H+ [cytosol] + Sodium [extracellular space] <=> L-dopa [cytosol] + Dopamine [extracellular space] + H+ [extracellular space] + Sodium [cytosol] | several | - | 1138932.3.1331.peg | -
Deoxyribose transport via ABC system | ATP [cytosol] + 2-deoxy-D-ribose [extracellular space] + H2O [cytosol] => ADP [cytosol] + 2-deoxy-D-ribose [cytosol] + H+ [cytosol] + phosphate [cytosol] | several | - | unknown genes and OM5_RS12430 and unknown gene | -
d_Serine transport via proton symport | H+ [extracellular space] + D-serine [extracellular space] <=> H+ [cytosol] + D-serine [cytosol] | several | - | OM5_RS11380 | -
D-Lactate Transport via Proton Symport | H+ [extracellular space] + D-lactate [extracellular space] <=> H+ [cytosol] + D-lactate [cytosol] | several | - | - | -
ethanol reversible transport via proton symport | Ethanol [extracellular space] + H+ [extracellular space] <=> Ethanol [cytosol] + H+ [cytosol] | several | - | - | -
iron (II) transport via ABC system | ATP [cytosol] + Fe2+ [extracellular space] + H2O [cytosol] => ADP [cytosol] + Fe2+ [cytosol] + H+ [cytosol] + phosphate [cytosol] | several | - | OM5_RS12810 | -
iron (III) transport via ABC system | ATP [cytosol] + Fe3+ [extracellular space] + H2O [cytosol] => ADP [cytosol] + Fe3+ [cytosol] + H+ [cytosol] + phosphate [cytosol] | several | 3.6.3.30 | - | -
Ferrichrome transport via ABC module | ATP [cytosol] + Ferrichrome [extracellular space] + H2O [cytosol] => ADP [cytosol] + Ferrichrome [cytosol] + H+ [cytosol] + phosphate [cytosol] | several | - | OM5_RS11185 and OM5_RS11190 and OM5_RS11175 | -
formate transport in via proton symport | Formate [extracellular space] + H+ [extracellular space] <=> Formate [cytosol] + H+ [cytosol] | several | - | OM5_RS11285 | -
D-fructose transport via PEP:Pyr PTS | D-Fructose [extracellular space] + Phosphoenolpyruvate [cytosol] => D-Fructose 1-phosphate [cytosol] + Pyruvate [cytosol] | several | - | (OM5_RS16655 or OM5_RS03970) and unknown gene and OM5_RS13525 and (OM5_RS03970 or OM5_RS16655) and (OM5_RS16655 or OM5_RS03970 or OM5_RS16660) | -
Transport of D-Fructose via Uniport | D-Fructose [extracellular space] <=> D-Fructose [cytosol] | several | - | - | -
Galactitol transport via PEP:Pyr PTS | galactitol [extracellular space] + Phosphoenolpyruvate [cytosol] => Galactitol 1-phosphate [cytosol] + Pyruvate [cytosol] | several | - | (OM5_RS08570 or OM5_RS07305) and unknown gene and OM5_RS13525 and (OM5_RS07300 or OM5_RS08565) and (OM5_RS07310 or OM5_RS08560) | -
D-galactose transport via ABC system | ATP [cytosol] + D-Galactose [extracellular space] + H2O [cytosol] => ADP [cytosol] + D-Galactose [cytosol] + H+ [cytosol] + phosphate [cytosol] | several | 3.6.3.17 | - | -
Galactose Transport (Uniport) | D-Galactose [extracellular space] <=> D-Galactose [cytosol] | several | - | - | -
D-Galactose Transport via Proton Symport | D-Galactose [extracellular space] + 2 H+ [extracellular space] => D-Galactose [cytosol] + 2 H+ [cytosol] | several | - | OM5_RS15655 | -
D-glucosamine transport via PEP:Pyr PTS | D-Glucosamine [extracellular space] + Phosphoenolpyruvate [cytosol] => D-Glucosamine 6-phosphate [cytosol] + Pyruvate [cytosol] | several | - | OM5_RS13525 and unknown gene | -
gbbtn[c] ABC transport | ATP [cytosol] + gamma-butyrobetaine [extracellular space] + H2O [cytosol] => ADP [cytosol] + gamma-butyrobetaine [cytosol] + H+ [cytosol] + phosphate [cytosol] | several | - | OM5_RS12790 and OM5_RS12790 and OM5_RS12795 | -
D-glucose transport via ABC system | ATP [cytosol] + D-glucose [extracellular space] + H2O [cytosol] => ADP [cytosol] + D-glucose [cytosol] + H+ [cytosol] + phosphate [cytosol] | several | 3.6.3.17 | (OM5_RS11005 and OM5_RS11015 and OM5_RS11010) or OM5_RS15280 | -
D-glucose transport via PEP:Pyr PTS | D-glucose [extracellular space] + Phosphoenolpyruvate [cytosol] => D-Glucose 6-phosphate [cytosol] + Pyruvate [cytosol] | several | - | unknown genes and OM5_RS13525 and unknown genes or (OM5_RS12275 and OM5_RS12275) | -
L-glutamine transport via ABC system | ATP [cytosol] + L-glutamine [extracellular space] + H2O [cytosol] => ADP [cytosol] + L-glutamine [cytosol] + H+ [cytosol] + phosphate [cytosol] | several | 3.6.3.21 | OM5_RS04140 and unknown gene and OM5_RS09715 | -
4-aminobutyrate/glutamate antiport | 4-Aminobutanoate [cytosol] + L-glutamate [extracellular space] <=> 4-Aminobutanoate [extracellular space] + L-glutamate [cytosol] | several | - | OM5_RS10605 | -
Glycyl-L-asparagine transport via ABC system | ATP [cytosol] + Glycyl-L-asparagine [extracellular space] + H2O [cytosol] => ADP [cytosol] + Glycyl-L-asparagine [cytosol] + H+ [cytosol] + phosphate [cytosol] | several | - | (OM5_RS15335 or OM5_RS11125) or (OM5_RS11135 or OM5_RS15345) or (OM5_RS11120 or OM5_RS15340) or (OM5_RS11140 or OM5_RS15360) | -
Glycyl-L-aspartate transport via ABC system | ATP [cytosol] + Glycyl-L-aspartate [extracellular space] + H2O [cytosol] => ADP [cytosol] + Glycyl-L-aspartate [cytosol] + H+ [cytosol] + phosphate [cytosol] | several | - | (OM5_RS15335 or OM5_RS11125) or (OM5_RS15345 or OM5_RS11135) or (OM5_RS15340 or OM5_RS11120) or (OM5_RS11140 or OM5_RS15360) | -
Glycine betaine transport via ABC system | ATP [cytosol] + glycine betaine [extracellular space] + H2O [cytosol] => ADP [cytosol] + glycine betaine [cytosol] + H+ [cytosol] + phosphate [cytosol] | several | - | (OM5_RS12790 and OM5_RS12795 and OM5_RS12790) or OM5_RS09100 or OM5_RS09095 or OM5_RS12795 | -
Gly-Cys ABC transporter | ATP [cytosol] + Gly-Cys [extracellular space] + H2O [cytosol] => ADP [cytosol] + Gly-Cys [cytosol] + H+ [cytosol] + phosphate [cytosol] | several | - | (OM5_RS15335 or OM5_RS11125) or (OM5_RS11135 or OM5_RS15345) or (OM5_RS11120 or OM5_RS15340) or (OM5_RS11140 or OM5_RS15360) | -
Glycerol Transport via Channel | Glycerol [cytosol] <=> Glycerol [extracellular space] | several | - | OM5_RS11240 or OM5_RS12130 | -
Glycyl-L-glutamine transport via ABC system | ATP [cytosol] + Glycyl-L-glutamine [extracellular space] + H2O [cytosol] => ADP [cytosol] + Glycyl-L-glutamine [cytosol] + H+ [cytosol] + phosphate [cytosol] | several | - | (OM5_RS11125 or OM5_RS15335) or (OM5_RS15345 or OM5_RS11135) or (OM5_RS11120 or OM5_RS15340) or (OM5_RS11140 or OM5_RS15360) | -
Glycyl-L-glutamate transport via ABC system | ATP [cytosol] + Glycyl-L-glutamate [extracellular space] + H2O [cytosol] => ADP [cytosol] + Glycyl-L-glutamate [cytosol] + H+ [cytosol] + phosphate [cytosol] | several | - | (OM5_RS15335 or OM5_RS11125) or (OM5_RS11135 or OM5_RS15345) or (OM5_RS15340 or OM5_RS11120) or (OM5_RS11140 or OM5_RS15360) | -
Transport of Glycylleucine by the Apical Pept1 Amino Acid Transporters | Glycylleucine [extracellular space] + H+ [extracellular space] => Glycylleucine [cytosol] + H+ [cytosol] | several | - | (OM5_RS15335 or OM5_RS11125) or (OM5_RS11135 or OM5_RS15345) or (OM5_RS15340 or OM5_RS11120) or (OM5_RS11140 or OM5_RS15360) | -
Glycyl-L-methionine transport via ABC system | ATP [cytosol] + Glycyl-L-methionine [extracellular space] + H2O [cytosol] => ADP [cytosol] + Glycyl-L-methionine [cytosol] + H+ [cytosol] + phosphate [cytosol] | several | - | (OM5_RS15335 or OM5_RS11125) or (OM5_RS11135 or OM5_RS15345) or (OM5_RS15340 or OM5_RS11120) or (OM5_RS15360 or OM5_RS11140) | -
Glycyl-L-phenylalanine transport via ABC system | ATP [cytosol] + Glycylphenylalanine [extracellular space] + H2O [cytosol] => ADP [cytosol] + Glycylphenylalanine [cytosol] + H+ [cytosol] + phosphate [cytosol] | several | - | (OM5_RS15335 or OM5_RS11125) or (OM5_RS11135 or OM5_RS15345) or (OM5_RS11120 or OM5_RS15340) or (OM5_RS15360 or OM5_RS11140) | -
Glycyl-L-proline transport via ABC system | ATP [cytosol] + Glycylproline [extracellular space] + H2O [cytosol] => ADP [cytosol] + Glycylproline [cytosol] + H+ [cytosol] + phosphate [cytosol] | several | - | (OM5_RS15335 or OM5_RS11125) or (OM5_RS11135 or OM5_RS15345) or (OM5_RS11120 or OM5_RS15340) or (OM5_RS11140 or OM5_RS15360) | -
Glycyl-L-tyrosine transport via ABC system | ATP [cytosol] + Glycyl-L-tyrosine [extracellular space] + H2O [cytosol] => ADP [cytosol] + Glycyl-L-tyrosine [cytosol] + H+ [cytosol] + phosphate [cytosol] | several | - | (OM5_RS15335 or OM5_RS11125) or (OM5_RS15345 or OM5_RS11135) or (OM5_RS15340 or OM5_RS11120) or (OM5_RS11140 or OM5_RS15360) | -
Glycine Reversible Transport via Proton Symport | Glycine [extracellular space] + H+ [extracellular space] <=> Glycine [cytosol] + H+ [cytosol] | several | - | 1138932.3.1146_7.peg or 1138932.3.1842_7.peg | -
H2O Transport via Diffusion | H2O [extracellular space] <=> H2O [cytosol] | several | - | - | -
Heme transport via ABC system | ATP [cytosol] + H2O [cytosol] + Protoheme [extracellular space] => ADP [cytosol] + H+ [cytosol] + Protoheme [cytosol] + phosphate [cytosol] | several | 3.6.3.41 | - | -
Mercury (Hg+2) ABC transporter | ATP [cytosol] + H2O [cytosol] + Hg2+ [cytosol] => ADP [cytosol] + H+ [cytosol] + Hg2+ [extracellular space] + phosphate [cytosol] | several | - | OM5_RS13385 or OM5_RS09540 or OM5_RS07060 or OM5_RS06860 or OM5_RS04890 or OM5_RS04860 or OM5_RS04865 or OM5_RS06910 | -
Transport of L-Histidine by Y+ Transporter | L-histidine [cytosol] <=> L-histidine [extracellular space] | several | - | 1138932.3.1690_16.peg | -
Hydroxymethylpyrimidine transport via ABC | 4-Amino-5-hydroxymethyl-2-methylpyrimidine [extracellular space] + ATP [cytosol] + H2O [cytosol] => 4-Amino-5-hydroxymethyl-2-methylpyrimidine [cytosol] + ADP [cytosol] + H+ [cytosol] + phosphate [cytosol] | several | - | 1138932.3.969.peg | -
Hypoxanthine Transport | Hypoxanthine [extracellular space] <=> Hypoxanthine [cytosol] | several | - | OM5_RS12065 or OM5_RS13350 | -
L-isoleucine reversible transport via proton symport | H+ [extracellular space] + L-isoleucine [extracellular space] <=> H+ [cytosol] + L-isoleucine [cytosol] | several | - | OM5_RS11370 or OM5_RS05165 | -
Transport of L-Isoleucine  via Sodium Symport | L-isoleucine [extracellular space] + Sodium [extracellular space] => L-isoleucine [cytosol] + Sodium [cytosol] | several | - | 1138932.3.1144_27.peg | -
Lactulose transport via proton symport | H+ [extracellular space] + Lactulose [extracellular space] <=> H+ [cytosol] + Lactulose [cytosol] | several | - | - | -
Lactose transport via PEP:Pyr PTS | Lactose [extracellular space] + Phosphoenolpyruvate [cytosol] => Lactose 6-phosphate [cytosol] + Pyruvate [cytosol] | several | 2.8.3.1 | OM5_RS17290 or OM5_RS17295 or OM5_RS17290 | -
lactose transport via ABC system (import) | ATP [cytosol] + H2O [cytosol] + Lactose [extracellular space] => ADP [cytosol] + H+ [cytosol] + Lactose [cytosol] + phosphate [cytosol] | several | - | OM5_RS14145 and unknown genes | -
L-leucine reversible transport via proton symport | H+ [extracellular space] + L-leucine [extracellular space] <=> H+ [cytosol] + L-leucine [cytosol] | several | - | OM5_RS11370 or OM5_RS05165 | -
Transport of L-Leucine via Sodium Symport | L-leucine [extracellular space] + Sodium [extracellular space] => L-leucine [cytosol] + Sodium [cytosol] | several | - | 1138932.3.1144_27.peg | -
L-lysine reversible transport via proton symport | H+ [extracellular space] + L-lysine [extracellular space] <=> H+ [cytosol] + L-lysine [cytosol] | several | - | 1138932.3.1147_25.peg or 1138932.3.1148_23_24.peg or 1138932.3.1148_23_24.peg | -
L-Lactate Reversible Transport via Proton Symport | H+ [extracellular space] + L-lactate [extracellular space] <=> H+ [cytosol] + L-lactate [cytosol] | several | - | - | -
maltohexaose transport via ABC system | ATP [cytosol] + H2O [cytosol] + Maltohexaose [extracellular space] => ADP [cytosol] + H+ [cytosol] + Maltohexaose [cytosol] + phosphate [cytosol] | several | - | (OM5_RS18040 or OM5_RS10460 or OM5_RS18045) or (OM5_RS10455 or OM5_RS15680) or OM5_RS10465 | -
Maltotriose transport via ABC system | ATP [cytosol] + H2O [cytosol] + maltotriose [extracellular space] => ADP [cytosol] + H+ [cytosol] + maltotriose [cytosol] + phosphate [cytosol] | several | 3.6.3 | unknown gene and (OM5_RS15680 or OM5_RS10455) and (OM5_RS18045 or OM5_RS10460 or OM5_RS18040) and OM5_RS10465 | -
maltose transport via ABC system | ATP [cytosol] + H2O [cytosol] + Maltose [extracellular space] => ADP [cytosol] + H+ [cytosol] + Maltose [cytosol] + phosphate [cytosol] | several | 3.6.3.19 | (OM5_RS11005 and OM5_RS11015 and OM5_RS11010) or OM5_RS15280 or (unknown gene and OM5_RS14145 and unknown gene) or (OM5_RS10465 and (OM5_RS10455 or OM5_RS15680) and (OM5_RS18040 or OM5_RS10460 or OM5_RS18045)) | -
maltose transport via PEP:Pyr PTS | Maltose [extracellular space] + Phosphoenolpyruvate [cytosol] => Maltose 6-phosphate [cytosol] + Pyruvate [cytosol] | several | - | unknown gene and OM5_RS12275 and OM5_RS12275 and OM5_RS13525 | -
mannotriose transport via ABC transporter | ATP [cytosol] + H2O [cytosol] + mannotriose (beta-1,4) [extracellular space] => ADP [cytosol] + H+ [cytosol] + mannotriose (beta-1,4) [cytosol] + phosphate [cytosol] | several | - | - | -
mannose transport via ABC transporter | ATP [cytosol] + H2O [cytosol] + D-Mannose [extracellular space] => ADP [cytosol] + H+ [cytosol] + D-Mannose [cytosol] + phosphate [cytosol] | several | - | - | -
D-mannose transport via PEP:Pyr PTS | D-Mannose [extracellular space] + Phosphoenolpyruvate [cytosol] => D-Mannose 6-phosphate [cytosol] + Pyruvate [cytosol] | several | - | (OM5_RS14985 or OM5_RS16425 or OM5_RS15230) or (unknown gene and (OM5_RS16435 or OM5_RS15245) and (OM5_RS15235 or OM5_RS14980 or OM5_RS16430) and OM5_RS13525 and (OM5_RS14975 or OM5_RS16435 or OM5_RS16440 or OM5_RS15240)) | -
L-methionyl-L-alanine transport via ABC system | ATP [cytosol] + H2O [cytosol] + L-methionyl-L-alanine [extracellular space] => ADP [cytosol] + H+ [cytosol] + L-methionyl-L-alanine [cytosol] + phosphate [cytosol] | several | - | (OM5_RS15335 or OM5_RS11125) or (OM5_RS15345 or OM5_RS11135) or (OM5_RS11120 or OM5_RS15340) or (OM5_RS15360 or OM5_RS11140) | -
D-methionine transport via ABC system | ATP [cytosol] + H2O [cytosol] + D-Methionine [extracellular space] => ADP [cytosol] + H+ [cytosol] + D-Methionine [cytosol] + phosphate [cytosol] | several | - | unknown gene and (OM5_RS14355 or OM5_RS14695) and (OM5_RS14360 or OM5_RS14700) | -
L-methionine S-oxide transport via ABC system | ATP [cytosol] + H2O [cytosol] + L-Methionine Sulfoxide [extracellular space] => ADP [cytosol] + H+ [cytosol] + L-Methionine Sulfoxide [cytosol] + phosphate [cytosol] | several | - | unknown gene and (OM5_RS14355 or OM5_RS14695) and (OM5_RS14360 or OM5_RS14700) | -
L-methionine R-oxide transport via ABC system | ATP [cytosol] + H2O [cytosol] + L-methionine-R-sulfoxide [extracellular space] => ADP [cytosol] + H+ [cytosol] + L-methionine-R-sulfoxide [cytosol] + phosphate [cytosol] | several | - | unknown gene and (OM5_RS14695 or OM5_RS14355) and (OM5_RS14700 or OM5_RS14360) | -
L-methionine transport via ABC system | ATP [cytosol] + H2O [cytosol] + L-methionine [extracellular space] => ADP [cytosol] + H+ [cytosol] + L-methionine [cytosol] + phosphate [cytosol] | several | - | 1138932.3.1763_23.peg or 1138932.3.1764_24.peg or 1138932.3.1765_25.peg or 1138932.3.1834_23.peg or 1138932.3.1835_24.peg or 1138932.3.1836_25.peg or 1138932.3.2559_23.peg | -
Menaquinone Secretion/ Uptake (Menaquinone 8) | Menaquinone 8 [cytosol] <=> Menaquinone 8 [extracellular space] | several | - | - | -
mannitol transport via PEP:Pyr PTS | D-Mannitol [extracellular space] + Phosphoenolpyruvate [cytosol] => D-Mannitol 1-phosphate [cytosol] + Pyruvate [cytosol] | several | - | unknown gene and (OM5_RS15535 or OM5_RS15560) and (OM5_RS15550 or OM5_RS11995 or OM5_RS15530) and OM5_RS13525 and (OM5_RS15560 or OM5_RS15535) | -
manganese transport via ABC system | ATP [cytosol] + H2O [cytosol] + Mn2+ [extracellular space] => ADP [cytosol] + H+ [cytosol] + Mn2+ [cytosol] + phosphate [cytosol] | several | 3.6.3.35 | (OM5_RS14010 or OM5_RS06480) and unknown gene and (OM5_RS06495 or OM5_RS14020) and (OM5_RS14015 or OM5_RS06490) | -
manganese transport in via proton symport | H+ [extracellular space] + Mn2+ [extracellular space] => H+ [cytosol] + Mn2+ [cytosol] | several | - | OM5_RS05245 | -
Menaquinone 7 secretion | Menaquinone 7 [cytosol] => Menaquinone 7 [extracellular space] | several | - | - | -
Nicotinic acid transport in via ABC transporter | ATP [cytosol] + H2O [cytosol] + Nicotinate [extracellular space] => ADP [cytosol] + H+ [cytosol] + Nicotinate [cytosol] + phosphate [cytosol] | several | - | 1138932.3.1962.peg | -
Sodium Proton Antiporter (H:Na Is 1:1) | H+ [extracellular space] + Sodium [cytosol] <=> H+ [cytosol] + Sodium [extracellular space] | several | - | (OM5_RS10550 or OM5_RS08890) or (unknown gene and (OM5_RS08890 or OM5_RS10550)) | -
Transport of Ammonium ion | Ammonium [extracellular space] <=> Ammonium [cytosol] | several | 3.2.1.18 | - | -
O2 transport in via diffusion | O2 [extracellular space] => O2 [cytosol] | several | - | - | -
Lead (Pb+2) ABC transporter | ATP [cytosol] + H2O [cytosol] + Lead [cytosol] => ADP [cytosol] + H+ [cytosol] + Lead [extracellular space] + phosphate [cytosol] | several | - | OM5_RS06860 or OM5_RS07060 or OM5_RS09540 or OM5_RS13385 or OM5_RS06910 or OM5_RS04865 or OM5_RS04860 or OM5_RS04890 | -
phosphate transport via ABC system | ATP [cytosol] + H2O [cytosol] + phosphate [extracellular space] => ADP [cytosol] + H+ [cytosol] + 2 phosphate [cytosol] | several | 3.6.3.27 | (OM5_RS05355 or OM5_RS04795) and (OM5_RS05340 or OM5_RS05335) and OM5_RS05345 and OM5_RS05350 | -
Pantothenate transport via ECF transporter | ATP [cytosol] + H2O [cytosol] + (R)-Pantothenate [extracellular space] => ADP [cytosol] + H+ [cytosol] + phosphate [cytosol] + (R)-Pantothenate [cytosol] | several | - | 1138932.3.1884.peg or 1138932.3.902.peg | -
L-proline transport via ABC system | ATP [cytosol] + H2O [cytosol] + L-proline [extracellular space] => ADP [cytosol] + H+ [cytosol] + phosphate [cytosol] + L-proline [cytosol] | several | - | OM5_RS09100 or OM5_RS09095 | -
Putrescine-ABC transport | ATP [cytosol] + H2O [cytosol] + Putrescine [extracellular space] => ADP [cytosol] + H+ [cytosol] + phosphate [cytosol] + Putrescine [cytosol] | several | 3.6.3.31 | OM5_RS14955 and unknown gene and OM5_RS14960 and OM5_RS14950 and unknown genes and OM5_RS14945 | -
Ubiquinone-8 uptake via ABC transporter | ATP [cytosol] + H2O [cytosol] + Ubiquinone-8 [extracellular space] => ADP [cytosol] + H+ [cytosol] + phosphate [cytosol] + Ubiquinone-8 [cytosol] | several | - | - | -
riboflavin transport in via proton symport reversible | H+ [extracellular space] + Riboflavin [extracellular space] <=> H+ [cytosol] + Riboflavin [cytosol] | several | - | OM5_RS08775 | -
Riboflavin Transport (ATP Dependent) | ATP [cytosol] + H2O [cytosol] + Riboflavin [extracellular space] => ADP [cytosol] + H+ [cytosol] + phosphate [cytosol] + Riboflavin [cytosol] | several | - | 1138932.3.651.peg | -
salicin transport via PEP:Pyr PTS | Phosphoenolpyruvate [cytosol] + Salicin [extracellular space] => Pyruvate [cytosol] + Salicin 6-phosphate [cytosol] | several | - | (OM5_RS12085 or OM5_RS14605) and (OM5_RS14605 or OM5_RS12085) and OM5_RS13525 and unknown gene and (OM5_RS14605 or OM5_RS12085) | -
D sorbitol transport via PEPPyr PTS | Phosphoenolpyruvate [cytosol] + D-glucitol [extracellular space] => Pyruvate [cytosol] + D-Sorbitol 6-phosphate [cytosol] | several | - | (OM5_RS08160 or OM5_RS07420) and (OM5_RS08155 or OM5_RS07415) and OM5_RS13525 and (OM5_RS08145 or OM5_RS15610) and unknown gene | -
L-serine reversible transport via proton symport | H+ [extracellular space] + L-serine [extracellular space] <=> H+ [cytosol] + L-serine [cytosol] | several | - | OM5_RS11380 | -
Siroheme transport via ABC system | ATP [cytosol] + H2O [cytosol] + Siroheme [extracellular space] => ADP [cytosol] + H+ [cytosol] + phosphate [cytosol] + Siroheme [cytosol] | several | - | - | -
sulfate transport in via proton symport | H+ [extracellular space] + sulfate [extracellular space] <=> H+ [cytosol] + sulfate [cytosol] | several | - | OM5_RS16470 | -
spermidine transport via ABC system | ATP [cytosol] + H2O [cytosol] + Spermidine [extracellular space] => ADP [cytosol] + H+ [cytosol] + phosphate [cytosol] + Spermidine [cytosol] | several | 3.6.3.31 | OM5_RS14950 and OM5_RS14955 and unknown gene and OM5_RS14960 and OM5_RS14945 and unknown genes | -
succinate transport via proton symport | H+ [extracellular space] + Succinate [extracellular space] <=> H+ [cytosol] + Succinate [cytosol] | several | - | - | -
sucrose transport via PEP:Pyr PTS | Phosphoenolpyruvate [cytosol] + Sucrose [extracellular space] => Pyruvate [cytosol] + Sucrose 6-phosphate [cytosol] | several | 2.7.1.69 | unknown gene and (OM5_RS07245 or OM5_RS14760) and (OM5_RS07245 or OM5_RS14760) and OM5_RS13525 | -
thiamine transport via ABC system | ATP [cytosol] + H2O [cytosol] + Thiamin [extracellular space] => ADP [cytosol] + H+ [cytosol] + phosphate [cytosol] + Thiamin [cytosol] | several | - | 1138932.3.718_24.peg or 1138932.3.719_23.peg or 1138932.3.720_25.peg | -
L-threonine reversible transport via proton symport | H+ [extracellular space] + L-threonine [extracellular space] <=> H+ [cytosol] + L-threonine [cytosol] | several | - | - | -
trehalose transport via PEP:Pyr PTS | Phosphoenolpyruvate [cytosol] + Trehalose [extracellular space] => Pyruvate [cytosol] + alpha,alpha-Trehalose 6-phosphate [cytosol] | several | 2.7.1.69 | OM5_RS13525 and OM5_RS11325 and OM5_RS11325 and unknown gene | -
L-tryptophan reversible transport via proton symport | H+ [extracellular space] + L-tryptophan [extracellular space] <=> H+ [cytosol] + L-tryptophan [cytosol] | several | - | - | -
Tyramine transport in via proton symport reversible | H+ [extracellular space] + Tyramine [extracellular space] <=> H+ [cytosol] + Tyramine [cytosol] | several | - | - | -
L-tyrosine reversible transport via proton symport | H+ [extracellular space] + L-tyrosine [extracellular space] <=> H+ [cytosol] + L-tyrosine [cytosol] | several | - | 1138932.3.1330.peg | -
uracil transport in via proton symport | H+ [extracellular space] + uracil [extracellular space] => H+ [cytosol] + uracil [cytosol] | several | - | OM5_RS10055 | -
L-valine reversible transport via proton symport | H+ [extracellular space] + L-valine [extracellular space] <=> H+ [cytosol] + L-valine [cytosol] | several | - | OM5_RS05165 or OM5_RS11370 | -
L-Valine Transport in via Sodium Symport | Sodium [extracellular space] + L-valine [extracellular space] => Sodium [cytosol] + L-valine [cytosol] | several | - | 1138932.3.1144_27.peg | -
xanthine transport in via proton symport | H+ [extracellular space] + Xanthine [extracellular space] => H+ [cytosol] + Xanthine [cytosol] | several | - | 1138932.3.754.peg | -
D-Xylose Reversible Transport | aldehydo-D-xylose [extracellular space] <=> aldehydo-D-xylose [cytosol] | several | - | OM5_RS15655 | -
Major Facilitator(MFS) TCDB:2.A.1.14.6 | Chloride [extracellular space] <=> Chloride [cytosol] | several | - | OM5_RS04970 | -
7-Aminoclonazepam transport, reversible, hypothetical reaction | 7-Aminoclonazepam [extracellular space] <=> 7-Aminoclonazepam [cytosol] | several | - | - | -
7-Amino Nitrozepam transport, reversible, hypothetical reaction | 7-Amino Nitrozepam [extracellular space] <=> 7-Amino Nitrozepam [cytosol] | several | - | - | -
Chloramphenicol transport, reversible, hypothetical reaction | Chloramphenicol [extracellular space] <=> Chloramphenicol [cytosol] | several | - | - | -
Clonazepam transport, reversible, hypothetical reaction | Clonazepam [extracellular space] <=> Clonazepam [cytosol] | several | - | - | -
Transport of 1,4-Dihydroxy-2-naphthoate, hypothetical reaction | 1,4-Dihydroxy-2-naphthoate [extracellular space] <=> 1,4-Dihydroxy-2-naphthoate [cytosol] | several | - | - | -
Nitrosochloramphenicol transport, reversible, hypothetical reaction | Nitrosochloramphenicol [extracellular space] <=> Nitrosochloramphenicol [cytosol] | several | - | - | -
Nitrazepam transport, reversible, hypothetical reaction | Nitrazepam, Benzalin, Neozepam [extracellular space] <=> Nitrazepam, Benzalin, Neozepam [cytosol] | several | - | - | -
Copper transport via ABC system | ATP [cytosol] + Cu2+ [extracellular space] + H2O [cytosol] => ADP [cytosol] + Cu2+ [cytosol] + H+ [cytosol] + phosphate [cytosol] | several | 3.6.3.4 | OM5_RS07060 or OM5_RS07080 or OM5_RS06860 or OM5_RS13385 or OM5_RS09540 or OM5_RS04860 or OM5_RS04865 or OM5_RS06910 or OM5_RS04890 | -
Copper export via ATPase | ATP [cytosol] + Cu2+ [cytosol] + H2O [cytosol] => ADP [cytosol] + Cu2+ [extracellular space] + H+ [cytosol] + phosphate [cytosol] | several | 3.6.3, 3.6.3.4 | OM5_RS04890 or OM5_RS04860 or OM5_RS04865 or OM5_RS06910 or OM5_RS13385 or OM5_RS09540 or OM5_RS07060 or OM5_RS07080 or OM5_RS06860 | -
Folate Transport by ABCa11 | ATP [cytosol] + Folate [cytosol] + H2O [cytosol] => ADP [cytosol] + Folate [extracellular space] + H+ [cytosol] + phosphate [cytosol] | several | - | 1138932.3.1959_25.peg or 1138932.3.2329_26.peg or 1138932.3.2330_27.peg or 1138932.3.2331_27.peg or 1138932.3.686_25.peg | -
Folate Transport via Proton Symport | Folate [extracellular space] + H+ [extracellular space] <=> Folate [cytosol] + H+ [cytosol] | several | - | - | -
magnesium transport via ABC system | ATP [cytosol] + H2O [cytosol] + magnesium [extracellular space] => ADP [cytosol] + H+ [cytosol] + magnesium [cytosol] + phosphate [cytosol] | several | 3.6.3.2 | - | -
magnesium transport in/out via permease (no H+) | magnesium [cytosol] <=> magnesium [extracellular space] | several | - | OM5_RS16355 | -
D-ribose transport out via ABC system | ATP [cytosol] + H2O [cytosol] + D-ribose [cytosol] => ADP [cytosol] + H+ [cytosol] + phosphate [cytosol] + D-ribose [extracellular space] | several | - | unknown genes and OM5_RS12430 | -
D-ribose transport via ABC system | ATP [cytosol] + H2O [cytosol] + D-ribose [extracellular space] => ADP [cytosol] + H+ [cytosol] + phosphate [cytosol] + D-ribose [cytosol] | several | 3.6.3.17 | unknown genes and OM5_RS12430 and unknown gene | -

Genes: OM5_RS08375, OM5_RS07200, OM5_RS17935, OM5_RS13525, 1138932.3.980_58.peg, OM5_RS15335, OM5_RS11125, OM5_RS15345, OM5_RS11135, OM5_RS15340, OM5_RS11120, OM5_RS11140, OM5_RS15360, 1138932.3.1146.peg, 1138932.3.1842.peg, OM5_RS14605, OM5_RS12085, OM5_RS11015, OM5_RS11010, OM5_RS11005, OM5_RS15280, OM5_RS09385, OM5_RS09390, OM5_RS09395, OM5_RS15655, OM5_RS12790, OM5_RS12795, 1138932.3.1123_16.peg, OM5_RS13385, OM5_RS09540, OM5_RS07060, OM5_RS06860, OM5_RS04890, OM5_RS04860, OM5_RS06910, OM5_RS04865, OM5_RS13620, OM5_RS16225, OM5_RS10970, OM5_RS07165, OM5_RS08390, OM5_RS08600, OM5_RS15980, OM5_RS10980, OM5_RS16220, OM5_RS10960, OM5_RS05405, OM5_RS16230, OM5_RS11585, OM5_RS11580, OM5_RS11575, OM5_RS11590, OM5_RS15500, OM5_RS06350, OM5_RS16355, OM5_RS07080, OM5_RS11380, 1138932.3.1330.peg, 1138932.3.1331.peg, OM5_RS12430, OM5_RS12810, OM5_RS11185, OM5_RS11190, OM5_RS11175, 1138932.3.1959_25.peg, 1138932.3.2329_26.peg, 1138932.3.2330_27.peg, 1138932.3.2331_27.peg, 1138932.3.686_25.peg, OM5_RS11285, OM5_RS16655, OM5_RS03970, OM5_RS16660, OM5_RS08570, OM5_RS07305, OM5_RS07300, OM5_RS08565, OM5_RS07310, OM5_RS08560, OM5_RS12275, OM5_RS04140, OM5_RS09715, OM5_RS10605, OM5_RS09100, OM5_RS09095, OM5_RS11240, OM5_RS12130, 1138932.3.1146_7.peg, 1138932.3.1842_7.peg, 1138932.3.1690_16.peg, 1138932.3.969.peg, OM5_RS12065, OM5_RS13350, OM5_RS11370, OM5_RS05165, 1138932.3.1144_27.peg, OM5_RS15510, OM5_RS05665, OM5_RS13640, OM5_RS17290, OM5_RS17295, OM5_RS14145, 1138932.3.1147_25.peg, 1138932.3.1148_23_24.peg, OM5_RS18040, OM5_RS10460, OM5_RS18045, OM5_RS10455, OM5_RS15680, OM5_RS10465, OM5_RS14985, OM5_RS16425, OM5_RS15230, OM5_RS16435, OM5_RS15245, OM5_RS15235, OM5_RS14980, OM5_RS16430, OM5_RS14975, OM5_RS16440, OM5_RS15240, OM5_RS14355, OM5_RS14695, OM5_RS14360, OM5_RS14700, 1138932.3.1763_23.peg, 1138932.3.1764_24.peg, 1138932.3.1765_25.peg, 1138932.3.1834_23.peg, 1138932.3.1835_24.peg, 1138932.3.1836_25.peg, 1138932.3.2559_23.peg, OM5_RS15535, OM5_RS15560, OM5_RS15550, OM5_RS11995, OM5_RS15530, OM5_RS14010, OM5_RS06480, OM5_RS06495, OM5_RS14020, OM5_RS14015, OM5_RS06490, OM5_RS05245, 1138932.3.1962.peg, OM5_RS10550, OM5_RS08890, OM5_RS05355, OM5_RS04795, OM5_RS05340, OM5_RS05335, OM5_RS05345, OM5_RS05350, 1138932.3.1884.peg, 1138932.3.902.peg, OM5_RS14955, OM5_RS14960, OM5_RS14950, OM5_RS14945, OM5_RS08775, 1138932.3.651.peg, OM5_RS08160, OM5_RS07420, OM5_RS08155, OM5_RS07415, OM5_RS08145, OM5_RS15610, OM5_RS16470, OM5_RS07245, OM5_RS14760, 1138932.3.718_24.peg, 1138932.3.719_23.peg, 1138932.3.720_25.peg, OM5_RS11325, OM5_RS10055, 1138932.3.754.peg, OM5_RS17740, OM5_RS17730, OM5_RS17735, 1138932.3.1748.peg, 1138932.3.1853.peg, 1138932.3.653.peg, OM5_RS04970